AGORA2 Bacillus cereus 03BB102: Pyruvate metabolism
Organism: Bacillus cereus 03BB102
21 reactions and 48 genes.

- Aminoacetaldehyde + H2O + NAD+ <-> Glycine + 2 H+ + NADH in the cytosol. aldehyde dehydrogenase (aminoacetaldehyde, nad[c]) (EC 1.2.1.3), encoded by AS54_RS07675 or AS54_RS18960 or WP_000716476.1 or WP_000116803.1.
- Acetate + ATP <-> Acetyl phosphate + ADP in the cytosol. acetate kinase (EC 2.7.2.1), encoded by AS54_RS24395 or WP_000034579.1.
- Acetyl-CoA + phosphate <-> Acetyl phosphate + CoA in the cytosol. phosphotransacetylase (EC 2.3.1.8), encoded by AS54_RS28235 or WP_000067215.1.
- (R)-Acetoin <-> (S)-Acetoin in the cytosol. (R)-Acetoin racemase, encoded by WP_000589966.1 or AS54_RS20485.
- CO2 + NADH + Succinyl-CoA -> 2-Oxoglutarate + CoA + NAD+ in the cytosol. 2-Oxogluterate synthase (EC 1.2.4.2, 1.8.1.4, 2.3.1.61), encoded by AS54_RS07530 or AS54_RS07525.
- D-Glyceraldehyde + H+ + NADH <-> Glycerol + NAD+ in the cytosol. alcohol dehydrogenase (glycerol) (EC 1.1.1.1), encoded by WP_000546073.1 or WP_001158515.1 or WP_000645281.1 or AS54_RS23075 or AS54_RS14530 or AS54_RS12675 or WP_000644531.1.
- butanol + NAD+ <-> Butanal + H+ + NADH in the cytosol. alcohol dehydrogenase (butanol) (EC 1.1.1.-), encoded by (WP_001179102.1 or AS54_RS19750) and unknown gene.
- L-lactate -> Acetaldehyde + Formate in the cytosol. S lactate acetaldehyde lyase formate forming, encoded by AS54_RS10730.
- Acetaldehyde + CoA + NAD+ <-> Acetyl-CoA + H+ + NADH in the cytosol. acetaldehyde dehydrogenase (acetylating) (EC 1.2.1.10), encoded by WP_001174433.1 or AS54_RS23075.
- Acetyl-CoA + Carboxybiotin-carboxyl-carrier protein -> Holocarboxylase (biotin covalent bound to Lys residue of apoC) + Malonyl-CoA in the cytosol. Acetyl-CoA:carbon-dioxide ligase (ADP-forming) (EC 6.4.1.2), encoded by AS54_RS24200 and AS54_RS24195.
- 2 Ferricytochrome c + L-lactate -> 2 Ferrocytochrome C + 2 H+ + Pyruvate in the cytosol. L-Lactate dehydrogenase, irreversible, encoded by WP_000820659.1 or AS54_RS26285 or WP_000715339.1 or AS54_RS10875 or AS54_RS25630 or WP_000715326.1.
- 2-Oxobutanoate + H+ + Pyruvate -> (S)-2-Aceto-2-hydroxybutanoate + CO2 in the cytosol. 2-aceto-2-hydroxybutanoate synthase (EC 2.2.1.6), encoded by WP_000816362.1 or WP_000103503.1 or WP_000095859.1.
- Propanal + Pyruvate <-> 4-Hydroxy-2-oxohexanoate in the cytosol. 4-hydroxy-2-oxohexanoate pyruvate-lyase (propanal-forming), encoded by WP_001254087.1 or AS54_RS11710.
- D-lactate + NAD+ <-> H+ + NADH + Pyruvate in the cytosol. D-Lactate Dehydrogenase (EC 1.1.1.28), no gene assigned.
- CoA + Pyruvate -> Acetyl-CoA + Formate in the cytosol. pyruvate formate lyase (EC 2.3.1.54), encoded by AS54_RS03730 or AS54_RS03735.
- L-lactate + Ubiquinone-8 -> Pyruvate + Ubiquinol-8 in the cytosol. L-Lactate dehydrogenase (ubiquinone) (EC 1.1.2.3), encoded by AS54_RS25630 or WP_000715326.1 or AS54_RS10875 or WP_000715339.1 or AS54_RS26285 or WP_000820659.1.
- L-lactate + Menaquinone 8 -> Menaquinol 8 + Pyruvate in the cytosol. L-Lactate dehydrogenase (menaquinone) (EC 1.1.2.3), encoded by WP_000715339.1 or AS54_RS26285 or WP_000820659.1 or AS54_RS25630 or WP_000715326.1 or AS54_RS10875.
- L-malate + NADP+ -> CO2 + NADPH + Pyruvate in the cytosol. Malic Enzyme (NADP) (EC 1.1.1.40), encoded by AS54_RS04140 or AS54_RS24210.
- Dihydroxyacetone phosphate -> methylglyoxal + phosphate in the cytosol. Methylglyoxal Synthase (EC 4.2.3.3), encoded by AS54_RS08955 or WP_000684755.1.
- Reduced glutathione + methylglyoxal -> (R)-S-lactoylglutathionate(1-) in the cytosol. Lactoylglutathione Lyase (EC 4.4.1.5), encoded by AS54_RS05390 or WP_002020453.1 or WP_000581467.1 or AS54_RS16965 or AS54_RS27325.
- H2O + (R)-S-lactoylglutathionate(1-) -> Reduced glutathione + H+ + D-lactate in the cytosol. Hydroxyacylglutathione Hydrolase (EC 3.1.2.6), encoded by AS54_RS21900.